85962.8 (emmamglass/Bacterial_Pathogens_GENRE_Database): genome-scale metabolic model of Helicobacter pylori 26695
File 85962.8.sbml in the GitHub repository emmamglass/Bacterial_Pathogens_GENRE_Database.

The model has 897 reactions, 966 metabolites and 544 genes. Metabolites by compartment: cytosol 916, extracellular 50.
The model file names no subsystems; reactions are grouped by the subsystem or pathway that their identifiers have in BiGG, VMH, KEGG or MetaCyc, so a group may be only a fragment of its pathway.

Subsystems (reactions, genes):
- Reactions with no subsystem: 113, 88
- Purine metabolism: 66, 56
- Exchange and demand reactions: 51, 0
- Pyrimidine metabolism: 48, 51
- Transport: 47, 0
- Fatty acid biosynthesis: 42, 12
- Ubiquinone and other terpenoid-quinone biosynthesis: 19, 13
- Aminoacyl-tRNA biosynthesis: 19, 25
- Arginine and proline metabolism: 19, 15
- Phenylalanine, tyrosine and tryptophan biosynthesis: 19, 21
- Porphyrin and chlorophyll metabolism: 19, 22
- Cysteine and methionine metabolism: 19, 25
- Folate biosynthesis: 19, 15
- Lipopolysaccharide biosynthesis: 19, 18
- Amino sugar and nucleotide sugar metabolism: 18, 13
- Glycine, serine and threonine metabolism: 17, 17
- Glycolysis / Gluconeogenesis: 16, 21
- Pentose phosphate pathway: 16, 14
- Glycerophospholipid metabolism: 15, 10
- Alanine, aspartate and glutamate metabolism: 15, 14
- Terpenoid backbone biosynthesis: 12, 11
- Lysine biosynthesis: 11, 11
- Pantothenate and CoA biosynthesis: 10, 7
- Thiamine metabolism: 10, 9
- Nicotinate and nicotinamide metabolism: 10, 11
- Valine, leucine and isoleucine degradation: 10, 3
- Riboflavin metabolism: 9, 6
- Glutathione metabolism: 9, 5
- Fructose and mannose metabolism: 8, 8
- Selenocompound metabolism: 8, 15
- Citrate cycle (TCA cycle): 8, 9
- Peptidoglycan biosynthesis: 7, 12
- Nitrogen metabolism: 7, 10
- Phenylalanine metabolism: 7, 8
- Pyruvate metabolism: 7, 8
- Glyoxylate and dicarboxylate metabolism: 6, 11
- Propanoate metabolism: 6, 11
- Vitamin B6 metabolism: 6, 5
- Biotin metabolism: 6, 5
- Methane metabolism: 5, 5
- Glycerolipid metabolism: 5, 6
- Starch and sucrose metabolism: 5, 4
- Valine, leucine and isoleucine biosynthesis: 5, 1
- One carbon pool by folate: 4, 4
- Nitrotoluene degradation: 4, 8
- Aminobenzoate degradation: 4, 5
- Drug metabolism - other enzymes: 4, 4
- Sulfur metabolism: 4, 2
- Taurine and hypotaurine metabolism: 3, 5
- Tryptophan metabolism: 3, 4
- D-Glutamine and D-glutamate metabolism: 3, 3
- Monoterpenoid biosynthesis: 3, 1
- Ether lipid metabolism: 3, 2
- Drug metabolism - cytochrome P450: 3, 1
- Inositol phosphate metabolism: 3, 1
- Carbon fixation in photosynthetic organisms: 2, 2
- Streptomycin biosynthesis: 2, 2
- molybdenum cofactor biosynthesis: 2, 4
- Chloroalkane and chloroalkene degradation: 2, 3
- Fatty Acid Degradation: 2, 2
- beta-Alanine metabolism: 2, 3
- Synthesis and degradation of ketone bodies: 2, 3
- Cyanoamino acid metabolism: 2, 2
- Phenylpropanoid biosynthesis: 2, 1
- D-Alanine metabolism: 2, 2
- Naphthalene degradation: 2, 1
- alpha-Linolenic acid metabolism: 2, 1
- Benzoate degradation: 1, 1
- Xylene degradation: 1, 1
- superpathway of (Kdo)2-lipid A biosynthesis: 1, 1
- Fatty acid elongation: 1, 1
- cyanate degradation: 1, 4
- superpathway of seleno-compound metabolism: 1, 1
- Zeatin biosynthesis: 1, 1
- Biosynthesis of unsaturated fatty acids: 1, 2
- beta-alanine biosynthesis II: 1, 2
- Glycosphingolipid biosynthesis - ganglio series: 1, 1
- S-methyl-5'-thioadenosine degradation III: 1, 1
- Styrene degradation: 1, 2
- Galactose metabolism: 1, 1
- Biosynthesis of ansamycins: 1, 1
- base-degraded thiamine salvage: 1, 1
- Limonene and pinene degradation: 1, 1
- Sphingolipid metabolism: 1, 1
- Steroid hormone biosynthesis: 1, 1
- enterobacterial common antigen biosynthesis: 1, 1
- Kdo transfer to lipid IVA III (Chlamydia): 1, 3
- Pentose and glucuronate interconversions: 1, 1
- Metabolism of xenobiotics by cytochrome P450: 1, 1
- Tyrosine metabolism: 1, 1
- Retinol metabolism: 1, 1
- benzoyl-CoA degradation I (aerobic): 1, 1
- trehalose degradation I (low osmolarity): 1, 1
- Arachidonic acid metabolism: 1, 1
- Linoleic acid metabolism: 1, 1
- lovastatin biosynthesis: 1, 0
- superpathway of L-arginine, putrescine, and 4-aminobutanoate degradation: 1, 0
- superpathway of phospholipid biosynthesis I (bacteria): 1, 0
- superpathway of coenzyme A biosynthesis III (mammals): 1, 0
- pyridoxal 5'-phosphate biosynthesis II: 1, 0
- glycolate degradation II: 1, 0
- superpathway of indole-3-acetate conjugate biosynthesis: 1, 0
- Steroid biosynthesis: 1, 0
- oleate biosynthesis III (cyanobacteria): 1, 0
- stearate biosynthesis III (fungi): 1, 0
- nitrogen fixation I (ferredoxin): 1, 0

Biomass reaction Biomass Reaction: 0.4 Protein biosynthesis + 0.15 RNA transcription + 0.05 DNA replication + 0.05 Lipid + 0.2 Cofactor Pool + 20 H2O + 20 ATP => Biomass + 20 ADP + 20 Phosphate